Folate biosynthesis in Zhongshania aliphaticivorans
Subsystem of KBase model GCF_001586255.1, a genome-scale metabolic model of Zhongshania aliphaticivorans. It holds 13 reactions and 13 genes.
The model file names no subsystems; reactions are grouped by the subsystem or pathway that their identifiers have in BiGG, VMH, KEGG or MetaCyc, so a group may be only a fragment of its pathway.

- L-Glutamine + Chorismate <-> L-Glutamate + ADC in the cytosol. chorismate:L-glutamine aminotransferase (EC 2.6.1.85), encoded by (AZF00_RS12655 and AZF00_RS04895) or AZF00_RS04895 or AZF00_RS08130.
- ATP + L-Glutamate + Dihydropteroate -> ADP + Phosphate + H+ + Dihydrofolate in the cytosol. 7,8-dihydropteroate:L-glutamate ligase (ADP-forming) (EC 6.3.2.12, 6.3.2.17), encoded by folC.
- ATP + L-Glutamate + Tetrahydrofolate -> ADP + Phosphate + H+ + THF-L-glutamate in the cytosol. Tetrahydrofolate:L-glutamate gamma-ligase (ADP-forming) (EC 6.3.2.17), encoded by folC.
- ADC -> Pyruvate + H+ + ABEE in the cytosol. 4-amino-4-deoxychorismate pyruvate-lyase (EC 4.1.3.38), encoded by pabC.
- ABEE + 2-Amino-4-hydroxy-6-hydroxymethyl-7-8-dihydropteridinediphosphate -> PPi + H+ + Dihydropteroate in the cytosol. 2-amino-4-hydroxy-6-hydroxymethyl-7,8-dihydropteridine-diphosphate:4-aminobenzoate 2-amino-4-hydroxydihydropteridine-6-methenyltransferase (EC 2.5.1.15), encoded by folP.
- ABEE + 6-hydroxymethyl dihydropterin <-> H2O + Dihydropteroate in the cytosol. 2-amino-4-hydroxy-6-hydroxymethyl-7,8-dihydropteridine:4-aminobenzoate 2-amino-4-hydroxydihydropteridine-6-methenyltransferase (EC 2.5.1.15), encoded by folP.
- H2O + GTP -> Formamidopyrimidine nucleoside triphosphate in the cytosol. GTP 8,9-hydrolase (EC 3.5.4.16), encoded by folE.
- H2O + Formamidopyrimidine nucleoside triphosphate <-> Formate + H+ + 2,5-Diaminopyrimidine nucleoside triphosphate in the cytosol. formamidopyrimidine nucleoside triphosphate amidohydrolase (EC 3.5.4.16), encoded by folE.
- 2,5-Diaminopyrimidine nucleoside triphosphate <-> 2,5-Diamino-6-(5'-triphosphoryl-3',4'-trihydroxy-2'-oxopentyl)- amino-4-oxopyrimidine in the cytosol. 2,5-Diaminopyrimidine nucleoside triphosphate mutase (EC 3.5.4.16), encoded by folE.
- 2,5-Diamino-6-(5'-triphosphoryl-3',4'-trihydroxy-2'-oxopentyl)- amino-4-oxopyrimidine -> H2O + 7,8-Dihydroneopterin 3'-triphosphate in the cytosol. 2-Amino-4-hydroxy-6-(erythro-1,2,3-trihydroxypropyl) dihydropteridine triphosphate hydrolase (EC 3.5.4.16), encoded by folE.
- 3 H2O + 7,8-Dihydroneopterin 3'-triphosphate -> 3 Phosphate + 3 H+ + Dihydroneopterin in the cytosol. 2-Amino-4-hydroxy-6-(erythro-1,2,3-trihydroxypropyl) dihydropteridine triphosphate phosphohydrolase (alkaline optimum) (EC 3.1.3.1), encoded by AZF00_RS13655 and AZF00_RS13645 and AZF00_RS05180 and AZF00_RS15390.
- Dihydroneopterin <-> Glycolaldehyde + 6-hydroxymethyl dihydropterin in the cytosol. 2-amino-4-hydroxy-6-(D-erythro-1,2,3-trihydroxypropyl)-7,8-dihydropteridine glycolaldehyde-lyase (EC 4.1.2.25), encoded by folB.
- ATP + 6-hydroxymethyl dihydropterin <-> AMP + H+ + 2-Amino-4-hydroxy-6-hydroxymethyl-7-8-dihydropteridinediphosphate in the cytosol. ATP:2-amino-4-hydroxy-6-hydroxymethyl-7,8-dihydropteridine 6'-pyrophosphotransferase (EC 2.7.6.3), encoded by folK and folK.